Pathway: Purine metabolism - Sulfolobus acidocaldarius DSM 639
KEGG pathway sai00230
Organism: Sulfolobus acidocaldarius DSM 639 (Prokaryotes > Archaea > Thermoproteota > Sulfolobus)
The steps and any description are KEGG's general ones. This genome's genes are matched to them by orthology.
Class: Metabolism > Nucleotide metabolism

Adenine ribonucleotide biosynthesis, IMP => ADP,ATP (module M00049, complete in this genome):
1. IMP => N6-(1,2-Dicarboxyethyl)-AMP. GTP + IMP + L-Aspartate <=> GDP + Orthophosphate + N6-(1,2-Dicarboxyethyl)-AMP (R01135, EC 6.3.4.4). Catalysed by adenylosuccinate synthase: Saci_0709.
2. N6-(1,2-Dicarboxyethyl)-AMP => AMP. N6-(1,2-Dicarboxyethyl)-AMP <=> Fumarate + AMP (R01083, EC 4.3.2.2). Catalysed by adenylosuccinate lyase: als (Saci_0706).
3. AMP <=> ADP. ATP + AMP <=> 2 ADP (R00127, EC 2.7.4.3). Catalysed by adenylate kinase: adk (Saci_0573); adenylate kinase: Saci_0443.
4. ADP <=> ATP. ATP + NDP <=> ADP + Nucleoside triphosphate (R00331, EC 2.7.4.6). Catalysed by nucleoside-diphosphate kinase: Saci_0696.

Deoxyribonucleotide biosynthesis, ADP/GDP/CDP/UDP => dATP/dGTP/dCTP/dUTP (module M00053, complete in this genome):
1. ADP => dADP. dADP + Thioredoxin disulfide + H2O <=> Thioredoxin + ADP (R02017, EC 1.17.4.1). Catalysed by ribonucleoside-diphosphate reductase alpha chain: nrd (Saci_1353); ribonucleoside-diphosphate reductase beta chain: Saci_1112, Saci_2188, Saci_2212, Saci_2220.
2. dADP <=> dATP. ATP + dADP <=> ADP + dATP (R01137, EC 2.7.4.6). Catalysed by nucleoside-diphosphate kinase: Saci_0696.
3. New starting compound: GDP => dGDP. dGDP + Thioredoxin disulfide + H2O <=> GDP + Thioredoxin (R02019, EC 1.17.4.1). Catalysed by ribonucleoside-diphosphate reductase alpha chain: nrd; ribonucleoside-diphosphate reductase beta chain: Saci_1112, Saci_2188, Saci_2212, Saci_2220.
4. dGDP <=> dGTP. ATP + dGDP <=> ADP + dGTP (R01857, EC 2.7.4.6). Catalysed by nucleoside-diphosphate kinase: Saci_0696.
5. New starting compound: CDP => dCDP. dCDP + Thioredoxin disulfide + H2O <=> Thioredoxin + CDP (R02024, EC 1.17.4.1). Catalysed by ribonucleoside-diphosphate reductase alpha chain: nrd; ribonucleoside-diphosphate reductase beta chain: Saci_1112, Saci_2188, Saci_2212, Saci_2220.
6. dCDP => dCTP. ATP + dCDP <=> ADP + dCTP (R02326, EC 2.7.4.6). Catalysed by nucleoside-diphosphate kinase: Saci_0696.
7. New starting compound: UDP => dUDP. dUDP + Thioredoxin disulfide + H2O <=> Thioredoxin + UDP (R02018, EC 1.17.4.1). Catalysed by ribonucleoside-diphosphate reductase alpha chain: nrd; ribonucleoside-diphosphate reductase beta chain: Saci_1112, Saci_2188, Saci_2212, Saci_2220.
8. dUDP => dUTP. ATP + dUDP <=> ADP + dUTP (R02331, EC 2.7.4.6). Catalysed by nucleoside-diphosphate kinase: Saci_0696.

De novo purine biosynthesis, PRPP + glutamine => IMP (module M00048, partly present):
1. 5-Phospho-alpha-D-ribose 1-diphosphate + L-Glutamine => 5-Phosphoribosylamine. 5-Phosphoribosylamine + Diphosphate + L-Glutamate <=> L-Glutamine + 5-Phospho-alpha-D-ribose 1-diphosphate + H2O (R01072, EC 2.4.2.14). Catalysed by amidophosphoribosyltransferase: purF-1 (Saci_1611), purF-2 (Saci_1612).
2. 5-Phosphoribosylamine => 5'-Phosphoribosylglycinamide. ATP + 5-Phosphoribosylamine + Glycine <=> ADP + Orthophosphate + 5'-Phosphoribosylglycinamide (R04144, EC 6.3.4.13). Catalysed by phosphoribosylamine---glycine ligase: purD (Saci_1613).
3. 5'-Phosphoribosylglycinamide => 5'-Phosphoribosyl-N-formylglycinamide. Formate + ATP + 5'-Phosphoribosylglycinamide <=> ADP + Orthophosphate + 5'-Phosphoribosyl-N-formylglycinamide (R06974, EC 6.3.1.21). Catalysed by phosphoribosylglycinamide formyltransferase 2: purT (Saci_0214).
4. 5'-Phosphoribosyl-N-formylglycinamide => 2-(Formamido)-N1-(5'-phosphoribosyl)acetamidine. ATP + 5'-Phosphoribosyl-N-formylglycinamide + L-Glutamine + H2O <=> ADP + Orthophosphate + 2-(Formamido)-N1-(5'-phosphoribosyl)acetamidine + L-Glutamate (R04463, EC 6.3.5.3). Catalysed by phosphoribosylformylglycinamidine synthase subunit PurS: Saci_1608; phosphoribosylformylglycinamidine synthase subunit PurL: purL (Saci_1610).
5. 2-(Formamido)-N1-(5'-phosphoribosyl)acetamidine => Aminoimidazole ribotide. ATP + 2-(Formamido)-N1-(5'-phosphoribosyl)acetamidine <=> ADP + Orthophosphate + Aminoimidazole ribotide (R04208, EC 6.3.3.1). Catalysed by phosphoribosylformylglycinamidine cyclo-ligase: Saci_1614.
6. Aminoimidazole ribotide => 5-Carboxyamino-1-(5-phospho-D-ribosyl)imidazole. ATP + Aminoimidazole ribotide + HCO3- <=> ADP + Orthophosphate + 5-Carboxyamino-1-(5-phospho-D-ribosyl)imidazole (R07404, EC 6.3.4.18). Catalysed by 5-(carboxyamino)imidazole ribonucleotide synthase: Saci_1191.
7. 5-Carboxyamino-1-(5-phospho-D-ribosyl)imidazole <=> 1-(5-Phospho-D-ribosyl)-5-amino-4-imidazolecarboxylate (R07405, EC 5.4.99.18). Catalysed by 5-(carboxyamino)imidazole ribonucleotide mutase: purE (Saci_1190).
8. 1-(5-Phospho-D-ribosyl)-5-amino-4-imidazolecarboxylate <=> 1-(5'-Phosphoribosyl)-5-amino-4-(N-succinocarboxamide)-imidazole. ATP + 1-(5-Phospho-D-ribosyl)-5-amino-4-imidazolecarboxylate + L-Aspartate <=> ADP + Orthophosphate + 1-(5'-Phosphoribosyl)-5-amino-4-(N-succinocarboxamide)-imidazole (R04591, EC 6.3.2.6). Catalysed by phosphoribosylaminoimidazole-succinocarboxamide synthase: purC (Saci_1607).
9. 1-(5'-Phosphoribosyl)-5-amino-4-(N-succinocarboxamide)-imidazole <=> 1-(5'-Phosphoribosyl)-5-amino-4-imidazolecarboxamide. 1-(5'-Phosphoribosyl)-5-amino-4-(N-succinocarboxamide)-imidazole <=> Fumarate + 1-(5'-Phosphoribosyl)-5-amino-4-imidazolecarboxamide (R04559, EC 4.3.2.2). Catalysed by adenylosuccinate lyase: als.
10. 1-(5'-Phosphoribosyl)-5-amino-4-imidazolecarboxamide => 1-(5'-Phosphoribosyl)-5-formamido-4-imidazolecarboxamide. Formate + ATP + 1-(5'-Phosphoribosyl)-5-amino-4-imidazolecarboxamide <=> ADP + Orthophosphate + 1-(5'-Phosphoribosyl)-5-formamido-4-imidazolecarboxamide (R06975, EC 6.3.4.23). Catalysed by 5-formaminoimidazole-4-carboxamide-1-(beta)-D-ribofuranosyl 5'-monophosphate synthetase: Saci_0707, Saci_0708.
11. 1-(5'-Phosphoribosyl)-5-formamido-4-imidazolecarboxamide <=> IMP. Reaction R01127. No gene is listed for this step.

Guanine ribonucleotide biosynthesis, IMP => GDP,GTP (module M00050, partly present):
1. IMP => Xanthosine 5'-phosphate. Reaction R01130. No gene is listed for this step.
2. Xanthosine 5'-phosphate => GMP. ATP + Xanthosine 5'-phosphate + Ammonia <=> AMP + Diphosphate + GMP (R01230, EC 6.3.5.2). Catalysed by GMP synthase (glutamine-hydrolysing): Saci_0414, Saci_0548. Alternatively: ATP + Xanthosine 5'-phosphate + L-Glutamine + H2O <=> AMP + Diphosphate + GMP + L-Glutamate (R01231, EC 6.3.5.2). Catalysed by GMP synthase (glutamine-hydrolysing): Saci_0414, Saci_0548.
3. GMP <=> GDP. Reaction R00332. No gene is listed for this step.
4. GDP <=> GTP. ATP + GDP <=> ADP + GTP (R00330, EC 2.7.4.6). Catalysed by nucleoside-diphosphate kinase: Saci_0696.

Further reactions:
D-Ribose 5-phosphate => 5-Phospho-alpha-D-ribose 1-diphosphate. ATP + D-Ribose 5-phosphate <=> AMP + 5-Phospho-alpha-D-ribose 1-diphosphate (R01049, EC 2.7.6.1). Catalysed by ribose-phosphate pyrophosphokinase: Saci_1282.
dAMP <=> dADP. ATP + dAMP <=> ADP + dADP (R01547, EC 2.7.4.3). Catalysed by adenylate kinase: adk; adenylate kinase: Saci_0443.
ADP => P1,P4-Bis(5'-adenosyl)tetraphosphate. ADP + ATP <=> Orthophosphate + P1,P4-Bis(5'-adenosyl)tetraphosphate (R00126, EC 2.7.7.53). Catalysed by ATP adenylyltransferase: Saci_0714.
ATP => ADP. ATP + H2O <=> ADP + Orthophosphate (R00086, EC 3.6.1.15). Catalysed by nucleoside-triphosphatase: Saci_0011.
ATP => 3',5'-Cyclic AMP. ATP <=> 3',5'-Cyclic AMP + Diphosphate (R00089, EC 4.6.1.1). Catalysed by adenylate cyclase, class 2: Saci_0718.
dGTP => dGMP. dGTP + H2O <=> dGMP + Diphosphate (R01855, EC 3.6.1.-). Catalysed by XTP/dITP diphosphohydrolase: Saci_0849.
N6-Succino-2-amino-2'-deoxyadenylate => dZMP. N6-Succino-2-amino-2'-deoxyadenylate <=> dZMP + Fumarate (R12851, EC 4.3.2.2). Catalysed by adenylosuccinate lyase: als.
dZDP => dZTP. dZDP + ATP <=> dZTP + ADP (R12853, EC 2.7.4.6). Catalysed by nucleoside-diphosphate kinase: Saci_0696.
Guanosine 3'-diphosphate 5'-triphosphate <=> Guanosine 3',5'-bis(diphosphate). Guanosine 3'-diphosphate 5'-triphosphate + H2O <=> Guanosine 3',5'-bis(diphosphate) + Orthophosphate (R03409, EC 3.6.1.11, 3.6.1.40). Catalysed by exopolyphosphatase / guanosine-5'-triphosphate,3'-diphosphate pyrophosphatase: Saci_2018.
GTP => 3',5'-Cyclic GMP. GTP <=> 3',5'-Cyclic GMP + Diphosphate (R00434, EC 4.6.1.1). Catalysed by adenylate cyclase, class 2: Saci_0718.
ITP => IDP. ITP + H2O <=> IDP + Orthophosphate (R00719, EC 3.6.1.73). Catalysed by inosine/xanthosine triphosphatase: Saci_0039.
IDP <=> ITP. ATP + IDP <=> ADP + ITP (R00722, EC 2.7.4.6). Catalysed by nucleoside-diphosphate kinase: Saci_0696.
ITP => IMP. ITP + H2O <=> IMP + Diphosphate (R00720, EC 3.6.1.66). Catalysed by XTP/dITP diphosphohydrolase: Saci_0849.
ADP-ribose => D-Ribose 5-phosphate. ADP-ribose + H2O <=> AMP + D-Ribose 5-phosphate (R01054, EC 3.6.1.13, 3.6.1.-). Catalysed by ADP-ribose diphosphatase: nudF (Saci_0013).
XTP => Xanthosine 5'-phosphate. XTP + H2O <=> Xanthosine 5'-phosphate + Diphosphate (R02720, EC 3.6.1.66). Catalysed by XTP/dITP diphosphohydrolase: Saci_0849.
dIDP <=> dITP. ATP + dIDP <=> ADP + dITP (R03530, EC 2.7.4.6). Catalysed by nucleoside-diphosphate kinase: Saci_0696.
dITP => 2'-Deoxyinosine 5'-phosphate. dITP + H2O <=> 2'-Deoxyinosine 5'-phosphate + Diphosphate (R03531, EC 3.6.1.66). Catalysed by XTP/dITP diphosphohydrolase: Saci_0849.
Sulfate => Adenylyl sulfate. ATP + Sulfate <=> Diphosphate + Adenylyl sulfate (R00529, EC 2.7.7.4). Catalysed by sulfate adenylyltransferase: sat (Saci_2203).
Adenylyl sulfate => P1,P4-Bis(5'-adenosyl)tetraphosphate. Adenylyl sulfate + ATP <=> Sulfate + P1,P4-Bis(5'-adenosyl)tetraphosphate (R01618, EC 2.7.7.53). Catalysed by ATP adenylyltransferase: Saci_0714.

Modules complete in this genome:
Adenine ribonucleotide biosynthesis, IMP => ADP,ATP (M00049)
Deoxyribonucleotide biosynthesis, ADP/GDP/CDP/UDP => dATP/dGTP/dCTP/dUTP (M00053)
PRPP biosynthesis, ribose-5P => PRPP (M00005)
